One subsystem of scoGEM, a genome-scale metabolic model of Streptomyces coelicolor A3(2): 1 reaction and 1 gene.
The model file names no subsystems; reactions are grouped by the subsystem or pathway that their identifiers have in BiGG, VMH, KEGG or MetaCyc, so a group may be only a fragment of its pathway.

reaction | equation | compartment | EC | gene rule | PMID
D-ribulose-phosphate aldolase | D-ribulose1-phosphate ⇌ Dihydroxyacetone phosphate + Glycolaldehyde | cytoplasm | - | SCO1844 | -

Subsystem: D-arabinose degradation I